SRR9222316.asm1 (Gibbons-Lab/2021_microbiome_course_data): Transport of unknown mechanism
Organism: an organism or community that the file does not name
3 reactions.
The model file names no subsystems; reactions are grouped by the subsystem or pathway that their identifiers have in BiGG, VMH, KEGG or MetaCyc, so a group may be only a fragment of its pathway.

reaction | equation | compartment | EC | gene rule | PMID
BTNTe: Release of biotin across the basolatral membrane | Biotin [cytosol] ⇌ Biotin [extracellular space] | several | - | - | -
DH23t | 2,3-Dihydroxybenzoate [cytosol] + H+ [cytosol] → 2,3-dihydroxybenzoate [extracellular space] | several | - | - | -
IBTOLt | Isobutanol [cytosol] → Isobutanol [extracellular space] | several | - | - | -